One subsystem of SRR9220580.asm1 (Gibbons-Lab/2021_microbiome_course_data), a genome-scale metabolic model of an organism or community that the file does not name: 23 reactions and 27 genes.
The model file names no subsystems; reactions are grouped by the subsystem or pathway that their identifiers have in BiGG, VMH, KEGG or MetaCyc, so a group may be only a fragment of its pathway.

1. GABA transport via ABC system  periplasm
   4-Aminobutanoate [periplasm] + ATP [cytosol] + H2O [cytosol] → 4-Aminobutanoate [cytosol] + ADP [cytosol] + H+ [cytosol] + Phosphate [cytosol]
   Genes: k141_26_194 and k141_720_325 and k141_720_71

2. L Alaninylglutamate  LalaLglu  transport via ABC system  periplasm
   L-alanine-L-glutamate [periplasm] + ATP [cytosol] + H2O [cytosol] → L-alanine-L-glutamate [cytosol] + ADP [cytosol] + H+ [cytosol] + Phosphate [cytosol]
   Genes: k141_44_2 and k141_44_3 and k141_44_4 and k141_44_5 and k141_44_6

3. L Alaninylhistidine  Ala His  transport via ABC system  periplasm
   L alaninylhistidine [periplasm] + ATP [cytosol] + H2O [cytosol] → ADP [cytosol] + L alaninylhistidine [cytosol] + H+ [cytosol] + Phosphate [cytosol]
   Genes: k141_44_2 and k141_44_3 and k141_44_4 and k141_44_5 and k141_44_6

4. L Alaninylleucine  Ala Leu  transport via ABC system  periplasm
   L alaninylleucine [periplasm] + ATP [cytosol] + H2O [cytosol] → ADP [cytosol] + L alaninylleucine [cytosol] + H+ [cytosol] + Phosphate [cytosol]
   Genes: k141_44_2 and k141_44_3 and k141_44_4 and k141_44_5 and k141_44_6

5. L Alaninylthreonine  Ala thr  transport via ABC system  periplasm
   L alaninylthreonine [periplasm] + ATP [cytosol] + H2O [cytosol] → ADP [cytosol] + L alaninylthreonine [cytosol] + H+ [cytosol] + Phosphate [cytosol]
   Genes: k141_44_2 and k141_44_3 and k141_44_4 and k141_44_5 and k141_44_6

6. L Alaninyltryptophan  Ala Trp  transport via ABC system  periplasm
   L alaninyltryptophan [periplasm] + ATP [cytosol] + H2O [cytosol] → ADP [cytosol] + L alaninyltryptophan [cytosol] + H+ [cytosol] + Phosphate [cytosol]
   Genes: k141_44_2 and k141_44_3 and k141_44_4 and k141_44_5 and k141_44_6

7. Carnosine transport via ABC system  periplasm
   ATP [cytosol] + L-Carnosine [periplasm] + H2O [cytosol] → ADP [cytosol] + L-Carnosine [cytosol] + H+ [cytosol] + Phosphate [cytosol]
   Genes: k141_44_2 and k141_44_3 and k141_44_4 and k141_44_5 and k141_44_6

8. D Ornithine transport via ABC system  periplasm
   ATP [cytosol] + H2O [cytosol] + D-Ornithine [periplasm] → ADP [cytosol] + H+ [cytosol] + D-Ornithine [cytosol] + Phosphate [cytosol]
   Genes: k141_639_159 and k141_639_160 and k141_639_161 and k141_720_320

9. D valine transport via ABC system  periplasm
   ATP [cytosol] + H2O [cytosol] + D Valine [periplasm] → ADP [cytosol] + H+ [cytosol] + Phosphate [cytosol] + D Valine [cytosol]
   Genes: k141_307_59 and k141_307_64 and k141_307_65 and k141_307_66 and k141_307_67

10. L Glycinylglutamine  Gly Gln  transport via ABC system  periplasm
   ATP [cytosol] + L glycinylglutamine [periplasm] + H2O [cytosol] → ADP [cytosol] + L glycinylglutamine [cytosol] + H+ [cytosol] + Phosphate [cytosol]
   Genes: k141_44_2 and k141_44_3 and k141_44_4 and k141_44_5 and k141_44_6

11. L Glycinylglutamate  Gly Glu  transport via ABC system  periplasm
   ATP [cytosol] + L glycinylglutamate [periplasm] + H2O [cytosol] → ADP [cytosol] + L glycinylglutamate [cytosol] + H+ [cytosol] + Phosphate [cytosol]
   Genes: k141_44_2 and k141_44_3 and k141_44_4 and k141_44_5 and k141_44_6

12. L Glycinilglycine  Gly Gly  transport via ABC system  periplasm
   ATP [cytosol] + Glycylglycine [periplasm] + H2O [cytosol] → ADP [cytosol] + Glycylglycine [cytosol] + H+ [cytosol] + Phosphate [cytosol]
   Genes: k141_44_2 and k141_44_3 and k141_44_4 and k141_44_5 and k141_44_6

13. L Glycinylmethionine  Gly Met  transport via ABC system  periplasm
   ATP [cytosol] + L Glycinylmethionine [periplasm] + H2O [cytosol] → ADP [cytosol] + L Glycinylmethionine [cytosol] + H+ [cytosol] + Phosphate [cytosol]
   Genes: k141_44_2 and k141_44_3 and k141_44_4 and k141_44_5 and k141_44_6

14. L Glycinilphenylalanin  Gly Phe  transport via ABC system  periplasm
   ATP [cytosol] + Glycylphenylalanine [periplasm] + H2O [cytosol] → ADP [cytosol] + Glycylphenylalanine [cytosol] + H+ [cytosol] + Phosphate [cytosol]
   Genes: k141_44_2 and k141_44_3 and k141_44_4 and k141_44_5 and k141_44_6

15. L Glycinylserine  Gly Ser  transport via ABC system  periplasm
   ATP [cytosol] + L glycinylserine [periplasm] + H2O [cytosol] → ADP [cytosol] + L glycinylserine [cytosol] + H+ [cytosol] + Phosphate [cytosol]
   Genes: k141_44_2 and k141_44_3 and k141_44_4 and k141_44_5 and k141_44_6

16. L Histidinylglycine  His Gly  transport via ABC system  periplasm
   ATP [cytosol] + H2O [cytosol] + L histidinylglycine [periplasm] → ADP [cytosol] + H+ [cytosol] + L histidinylglycine [cytosol] + Phosphate [cytosol]
   Genes: k141_44_2 and k141_44_3 and k141_44_4 and k141_44_5 and k141_44_6

17. L Histidinylhistidine  His His  transport via ABC system  periplasm
   ATP [cytosol] + H2O [cytosol] + L histidinylhistidine [periplasm] → ADP [cytosol] + H+ [cytosol] + L histidinylhistidine [cytosol] + Phosphate [cytosol]
   Genes: k141_44_2 and k141_44_3 and k141_44_4 and k141_44_5 and k141_44_6

18. L leucylleucine  leuleu  transport via ABC system  periplasm
   ATP [cytosol] + H2O [cytosol] + Leucylleucine [periplasm] → ADP [cytosol] + H+ [cytosol] + Leucylleucine [cytosol] + Phosphate [cytosol]
   Genes: k141_44_2 and k141_44_3 and k141_44_4 and k141_44_5 and k141_44_6

19. Phenylacetaldehyde transport via ABC system  periplasm
   ATP [cytosol] + H2O [cytosol] + Phenylacetaldehyde [periplasm] → ADP [cytosol] + H+ [cytosol] + Phenylacetaldehyde [cytosol] + Phosphate [cytosol]
   Genes: k141_720_267

20. Phenyl ethylamine transport via ABC system  periplasm
   ATP [cytosol] + H2O [cytosol] + Phenethylamine [periplasm] → ADP [cytosol] + H+ [cytosol] + Phenethylamine [cytosol] + Phosphate [cytosol]
   Genes: k141_720_267

21. Siroheme transport via ABC system  periplasm to cytosol
   ATP [cytosol] + H2O [cytosol] + Siroheme [periplasm] → ADP [cytosol] + H+ [cytosol] + Phosphate [cytosol] + Siroheme [cytosol]
   Genes: k141_111_3 and k141_718_5 and k141_718_7

22. Urea transport via ABC system (periplasm)
   ATP [cytosol] + H2O [cytosol] + Urea [periplasm] → ADP [cytosol] + H+ [cytosol] + Phosphate [cytosol] + Urea [cytosol]
   Genes: k141_307_64 and k141_307_66 and k141_307_67
   Rhea 32803, 32804; MetaNetX MNXR105155

23. Pentanesulfonate transport via ABC system  periplasm
   ATP [cytosol] + H2O [cytosol] + Pentanesulfonate [periplasm] → ADP [cytosol] + H+ [cytosol] + Pentanesulfonate [cytosol] + Phosphate [cytosol]
   Genes: (k141_273_126 and k141_273_127 and k141_273_128) or (k141_720_245 and k141_720_247 and k141_720_248)
   MetaNetX MNXR105297

Genes: k141_26_194, k141_720_325, k141_720_71, k141_44_2, k141_44_3, k141_44_4, k141_44_5, k141_44_6, k141_639_159, k141_639_160, k141_639_161, k141_720_320, k141_307_59, k141_307_64, k141_307_65, k141_307_66, k141_307_67, k141_720_267, k141_111_3, k141_718_5, k141_718_7, k141_273_126, k141_273_127, k141_273_128, k141_720_245, k141_720_247, k141_720_248

Subsystem: Transport, ABC system